One subsystem of GCA_000742135.1 (dienerlab/2026_strain_course), a genome-scale metabolic model of an organism or community that the file does not name: 7 reactions and 5 genes.

reaction | equation | compartment | EC | gene rule | PMID
ATP:N-acetyl-D-glucosamine 6-phosphotransferase | N-Acetyl-D-glucosamine + ATP -> H+ + ADP + N-Acetyl-D-glucosamine 6-phosphate | cytosol | 2.7.1.59 | KN046818_1_1585 or KN046818_1_811 | -
N-Acetyl-D-glucosamine-6-phosphate amidohydrolase | H2O + N-Acetyl-D-glucosamine 6-phosphate -> Acetate + D-Glucosamine phosphate | cytosol | 3.5.1.25 | KN046818_1_1180 | -
N-Acetyl-D-galactosamine 6-phosphate amidohydrolase | H2O + N-Acetyl-D-galactosamine 6-phosphate <-> Acetate + D-Galactosamine 6-phosphate | cytosol | 3.5.1.25 | KN046818_1_1180 | -
D-glucosamine-6-phosphate aminohydrolase (ketol isomerizing) | H2O + D-Glucosamine phosphate -> NH3 + D-fructose-6-phosphate | cytosol | 3.5.99.6 | KN046818_1_1181 | -
D-glucosamine-6-phosphate aminohydrolase (ketol isomerizing) | H2O + D-Glucosamine phosphate -> NH3 + 6-O-phosphonato-beta-D-fructofuranose | cytosol | 3.5.99.6 | KN046818_1_1181 | -
ATP:D-glucosamine 6-phosphotransferase | ATP + GLUM -> H+ + ADP + D-Glucosamine phosphate | cytosol | 2.7.1.1, 2.7.1.2 | KN046818_1_3863 | -
ATP:N-acetyl-D-glucosamine 6-phosphotransferase | ATP + N-Acetyl-beta-D-glucosamine -> H+ + ADP + N-Acetyl-D-glucosamine 6-phosphate | cytosol | 2.7.1.59 | KN046818_1_1585 or KN046818_1_811 | -

Genes: KN046818_1_1181, KN046818_1_1585, KN046818_1_811, KN046818_1_3863, KN046818_1_1180

Subsystem: chitin derivatives degradation